A KEGG organism pathway
Organism: Burkholderia thailandensis E444 (Prokaryotes > Bacteria > Betaproteobacteria > Burkholderia)
Derived from the reference map by orthology, which does not show that the pathway is active here.

Reactions
  L-Asparagine => L-Aspartate. L-Asparagine + H2O <=> L-Aspartate + Ammonia (R00485, EC 3.5.1.1). Catalysed by L-asparaginase: ansA (BTJ_606); L-asparaginase / beta-aspartyl-peptidase: iaaA (BTJ_5380).
  3-Cyano-L-alanine => gamma-Glutamyl-beta-cyanoalanine. 3-Cyano-L-alanine + L-Glutamate <=> gamma-Glutamyl-beta-cyanoalanine + H2O (R03970, EC 2.3.2.2). Catalysed by gamma-glutamyltranspeptidase / glutathione hydrolase: BTJ_1861, ggt (BTJ_5400), BTJ_2075.
  3-Aminopropiononitrile => gamma-Glutamyl-beta-aminopropiononitrile. 3-Aminopropiononitrile + L-Glutamate <=> gamma-Glutamyl-beta-aminopropiononitrile + H2O (R03971, EC 2.3.2.2). Catalysed by gamma-glutamyltranspeptidase / glutathione hydrolase: BTJ_1861, ggt, BTJ_2075.
  Dhurrin => (S)-4-Hydroxymandelonitrile. Dhurrin + H2O <=> (S)-4-Hydroxymandelonitrile + beta-D-Glucose (R10035, EC 3.2.1.21). Catalysed by beta-glucosidase: BTJ_5043.
  Glycine <=> L-Serine. 5,10-Methylenetetrahydrofolate + Glycine + H2O <=> Tetrahydrofolate + L-Serine (R00945, EC 2.1.2.1). Catalysed by glycine hydroxymethyltransferase: glyA2 (BTJ_3780), BTJ_3140.
  Prunasin => Mandelonitrile. Prunasin + H2O <=> Mandelonitrile + D-Glucose (R02558, EC 3.2.1.21). Catalysed by beta-glucosidase: BTJ_5043.
  Amygdalin => Prunasin. Prunasin + D-Glucose <=> Amygdalin + H2O (R02985, EC 3.2.1.21). Catalysed by beta-glucosidase: BTJ_5043.
  Lotaustralin => (2R)-2-Hydroxy-2-methylbutanenitrile. Lotaustralin + H2O <=> (2R)-2-Hydroxy-2-methylbutanenitrile + beta-D-Glucose (R10039, EC 3.2.1.21). Catalysed by beta-glucosidase: BTJ_5043.
  Linamarin => Acetone cyanohydrin. Linamarin + H2O <=> Acetone cyanohydrin + beta-D-Glucose (R10040, EC 3.2.1.21). Catalysed by beta-glucosidase: BTJ_5043.

Name of this pathway: Cyanoamino acid metabolism - Burkholderia thailandensis E444
KEGG pathway btj00460
Class: Metabolism > Metabolism of other amino acids
